A KEGG organism pathway
Organism: Streptococcus pneumoniae TIGR4 (virulent serotype 4) (Prokaryotes > Bacteria > Bacilli > Streptococcus)
Genes are placed on KEGG's reference pathway by orthology. The organism may not use every step.

[Genes]
  SP_0771: peptidyl-prolyl cis-trans isomerase, cyclophilin-type [K03767; EC 5.2.1.8]

Name of this pathway: Viral life cycle - HIV-1 - Streptococcus pneumoniae TIGR4 (virulent serotype 4)
KEGG pathway spn03250
Class: Genetic Information Processing > Information processing in viruses
